Cellulomonas_SEED_model (itsamit/GCM): Fatty acid elongation
Organism: an organism or community that the file does not name
18 reactions and 3 genes.
The model file names no subsystems; reactions are grouped by the subsystem or pathway that their identifiers have in BiGG, VMH, KEGG or MetaCyc, so a group may be only a fragment of its pathway.

reaction | equation | compartment | EC | gene rule | PMID
(S)-3-Hydroxyhexadecanoyl-CoA:NAD+ oxidoreductase | NAD + (S)-3-Hydroxyhexadecanoyl-CoA <=> NADH + H+ + 3-Oxopalmitoyl-CoA | cytosol_0 | 1.1.1.211, 1.1.1.35 | (unknown gene and fig|6666666.1000126.peg.1165) or fig|6666666.1000126.peg.1165 | -
myristoyl-CoA:acetylCoA C-myristoyltransferase | Acetyl-CoA + Myristoyl-CoA <=> CoA + 3-Oxopalmitoyl-CoA | cytosol_0 | 2.3.1.155, 2.3.1.16 | fig|6666666.1000126.peg.1164 or fig|6666666.1000126.peg.2208 | -
Hexanoyl-CoA:acetyl-CoA C-acyltransferase | Acetyl-CoA + Hexanoyl-CoA <=> CoA + 3-Oxooctanoyl-CoA | cytosol_0 | 2.3.1.16 | fig|6666666.1000126.peg.1164 or fig|6666666.1000126.peg.2208 | -
(S)-Hydroxyoctanoyl-CoA:NAD+ oxidoreductase | NAD + (S)-Hydroxyoctanoyl-CoA <=> NADH + H+ + 3-Oxooctanoyl-CoA | cytosol_0 | 1.1.1.211, 1.1.1.35 | (unknown gene and fig|6666666.1000126.peg.1165) or fig|6666666.1000126.peg.1165 | -
(S)-Hydroxydecanoyl-CoA hydro-lyase | (S)-Hydroxydecanoyl-CoA <=> H2O + (2E)-Decenoyl-CoA | cytosol_0 | 4.2.1.17, 4.2.1.74 | fig|6666666.1000126.peg.1165 | -
(S)-3-Hydroxydodecanoyl-CoA hydro-lyase | (S)-3-Hydroxydodecanoyl-CoA <=> H2O + (2E)-Dodecenoyl-CoA | cytosol_0 | 4.2.1.17, 4.2.1.74 | fig|6666666.1000126.peg.1165 | -
(S)-3-Hydroxytetradecanoyl-CoA:NAD+ oxidoreductase | NAD + (S)-3-Hydroxytetradecanoyl-CoA <=> NADH + H+ + 3-Oxotetradecanoyl-CoA | cytosol_0 | 1.1.1.211, 1.1.1.35 | (unknown gene and fig|6666666.1000126.peg.1165) or fig|6666666.1000126.peg.1165 | -
Lauroyl-CoA:acetyl-CoA C-acyltransferase | Acetyl-CoA + Lauroyl-CoA <=> CoA + 3-Oxotetradecanoyl-CoA | cytosol_0 | 2.3.1.16 | fig|6666666.1000126.peg.1164 or fig|6666666.1000126.peg.2208 | -
(S)-3-Hydroxyhexadecanoyl-CoA hydro-lyase | (S)-3-Hydroxyhexadecanoyl-CoA <=> H2O + (2E)-Hexadecenoyl-CoA | cytosol_0 | 4.2.1.17, 4.2.1.74 | fig|6666666.1000126.peg.1165 | -
(S)-Hydroxydecanoyl-CoA:NAD+ oxidoreductase | NAD + (S)-Hydroxydecanoyl-CoA <=> NADH + H+ + 3-Oxodecanoyl-CoA | cytosol_0 | 1.1.1.211, 1.1.1.35 | (unknown gene and fig|6666666.1000126.peg.1165) or fig|6666666.1000126.peg.1165 | -
Octanoyl-CoA:acetyl-CoA C-acyltransferase | Acetyl-CoA + Octanoyl-CoA <=> CoA + 3-Oxodecanoyl-CoA | cytosol_0 | 2.3.1.16 | fig|6666666.1000126.peg.2208 or fig|6666666.1000126.peg.1164 | -
(S)-Hydroxyoctanoyl-CoA hydro-lyase | (S)-Hydroxyoctanoyl-CoA <=> H2O + (2E)-Octenoyl-CoA | cytosol_0 | 4.2.1.17, 4.2.1.74 | fig|6666666.1000126.peg.1165 | -
Decanoyl-CoA:acetyl-CoA C-acyltransferase | Acetyl-CoA + Decanoyl-CoA <=> CoA + 3-Oxododecanoyl-CoA | cytosol_0 | 2.3.1.16 | fig|6666666.1000126.peg.2208 or fig|6666666.1000126.peg.1164 | -
(S)-3-Hydroxydodecanoyl-CoA:NAD+ oxidoreductase | NAD + (S)-3-Hydroxydodecanoyl-CoA <=> NADH + H+ + 3-Oxododecanoyl-CoA | cytosol_0 | 1.1.1.211, 1.1.1.35 | (fig|6666666.1000126.peg.1165 and unknown gene) or fig|6666666.1000126.peg.1165 | -
(3S)-3-Hydroxyacyl-CoA:NAD+ oxidoreductase | NAD + (S)-3-Hydroxyacyl-CoA <=> NADH + H+ + 3-Oxoacyl-CoA | cytosol_0 | 1.1.1.-, 1.1.1.211, 1.1.1.35 | fig|6666666.1000126.peg.1165 | -
(S)-Hydroxyhexanoyl-CoA:NAD+ oxidoreductase | NAD + (S)-Hydroxyhexanoyl-CoA <=> NADH + H+ + 3-Oxohexanoyl-CoA | cytosol_0 | 1.1.1.211, 1.1.1.35 | (fig|6666666.1000126.peg.1165 and unknown gene) or fig|6666666.1000126.peg.1165 | -
butanoyl CoA acetyl CoA C butanoyltransferase | Acetyl-CoA + Butyryl-CoA <=> CoA + 3-Oxohexanoyl-CoA | cytosol_0 | 2.3.1.16, 2.3.1.9 | fig|6666666.1000126.peg.2208 or fig|6666666.1000126.peg.1164 | -
(S)-3-Hydroxytetradecanoyl-CoA hydro-lyase | (S)-3-Hydroxytetradecanoyl-CoA <=> H2O + (2E)-Tetradecenoyl-CoA | cytosol_0 | 4.2.1.17, 4.2.1.74 | fig|6666666.1000126.peg.1165 | -

Genes: fig|6666666.1000126.peg.1165, fig|6666666.1000126.peg.1164, fig|6666666.1000126.peg.2208